AGORA2 Helicobacter pylori Hp H 18: Glutathione metabolism
Organism: Helicobacter pylori Hp H 18
8 reactions and 7 genes.
Reactions are grouped by the subsystem they have in other AGORA2 strains.

1. (5-Glutamyl)-peptide:amino-acid 5-glutamyltransferase, EC 2.3.2.2
   L-3-Cyanoalanine + L-glutamate + proton <-> gamma-Glutamyl-beta-cyanoalanine + Water  (cytoplasm)
   Genes: AYS30_RS06160

2. (5-Glutamyl)-peptide:amino-acid 5-glutamyltransferase, EC 2.3.2.2
   L-3-Cyanoalanine + L-glutamate + 2 proton -> gamma-Glutamyl-3-aminopropiononitrile + Carbon dioxide + Water  (cytoplasm)
   Genes: AYS30_RS06160

3. Alanyl Aminopeptidase (Cys-Gly), EC 3.4.11.1, 3.4.11.2, 3.4.11.23, 3.4.13.-, 3.4.13.18
   L-cysteinylglycine + Water -> L-cysteine + Glycine  (cytoplasm)
   Genes: AYS30_RS07380 or WP_001018141.1 or AYS30_RS03250

4. Gamma-Glutamylcysteine Synthetase, EC 6.3.2.2
   ATP + L-cysteine + L-glutamate -> ADP + gamma-L-Glutamyl-L-cysteine + proton + hydrogenphosphate  (cytoplasm)

5. Glutathione Synthetase, EC 6.3.2.3
   ATP + gamma-L-Glutamyl-L-cysteine + Glycine -> ADP + Reduced glutathione + proton + hydrogenphosphate  (cytoplasm)

6. Glutathione:poly(4-glutamyl-cysteinyl)glycine 4-glutamylcysteinyltransferase
   (gamma-Glutamylcysteine)n-glycine + Reduced glutathione <-> [Glu(-Cys)]n+1-Gly + Glycine  (cytoplasm)
   Genes: WP_001254550.1

7. Gamma-glutamyltransferase, EC 2.3.2.2
   L-cysteinylglycine + L-glutamate -> Reduced glutathione + Water  (cytoplasm)
   Genes: AYS30_RS06160

8. trypanothione:hydroperoxide oxidoreductase
   N1,N8-Bis(glutathionyl)spermidine + Hydroperoxide <-> Water + ROH + Trypanothione disulfide  (cytoplasm)
   Genes: WP_000412962.1 or WP_000961643.1

Genes: AYS30_RS06160, AYS30_RS07380, WP_001018141.1, AYS30_RS03250, WP_001254550.1, WP_000412962.1, WP_000961643.1